# Phosphatidylethanolamine Biosynthesis PE(20:1(11Z)/18:1(9Z)) (SMP0015439, PW016311)

Organism: Homo sapiens
Category: Metabolic

## Description
Phosphatidylethanolamines (PE) are a class of phospholipids that incorporate a phosphoric acid headgroup into a diacylglycerol backbone. They are the second most abundant phospholipid in eukaryotic cell membranes, and contrary to phosphatidylcholine, it is concentrated with phosphatidylserine in the cell membrane's inner leaflet. In Homo sapiens, there exist two phosphatidylethanolamine biosynthesis pathways. In the visualization, all enzymes that are dark green in colour are membrane-localized. The first pathway synthesizes phosphatidylethanolamine from ethanolamine via the Kennedy pathway. First, the cytosol-localized enzyme choline/ethanolamine kinase catalyzes the conversion of choline into phosphocholine. Second, choline-phosphate cytidylyltransferase, localized to the endoplasmic reticulum membrane, catalyzes the conversion of phosphocholine to CDP-choline. Last, choline/ethanolaminephosphotransferase catalyzes phosphatidylcholine biosynthesis from CDP-choline. It requires either magnesium or manganese ions as cofactors. Phosphatidylethanolamine is also synthesized from phosphatidylserine at the mitochondrial inner membrane by phosphatidylserine decarboxylase. Phosphatidylserine, itself, is synthesized using a base-exchange reaction with phosphatidylcholine. This reaction is catalyzed by phosphatidylserine synthase which is located in the endoplasmic reticulum membrane.

## Steps
1. L-Serine + PC(20:1(11Z)/18:1(9Z)) => Choline + PS(20:1(11Z)/18:1(9Z)); enzyme: Phosphatidylserine synthase 1 (PTDSS1); EC 2.7.8.-
2. PS(20:1(11Z)/18:1(9Z)) => Carbon dioxide + PE(20:1(11Z)/18:1(9Z)); enzyme: Phosphatidylserine decarboxylase proenzyme (PISD)
3. Ethanolamine + Adenosine triphosphate => Adenosine diphosphate + Hydrogen Ion + O-Phosphoethanolamine; enzyme: Choline kinase alpha (CHKA); EC 2.7.1.82
4. Cytidine triphosphate + O-Phosphoethanolamine => CDP-Ethanolamine + Pyrophosphate; enzyme: Ethanolamine-phosphate cytidylyltransferase (PCYT2); EC 2.7.7.14
5. DG(20:1(11Z)/18:1(9Z)/0:0) + CDP-Ethanolamine => Cytidine monophosphate + PE(20:1(11Z)/18:1(9Z)); enzyme: Choline/ethanolaminephosphotransferase 1 (CEPT1)

## Linked pathways
Phosphatidylcholine Biosynthesis via PC(20:1(11Z)/18:1(9Z))

## Proteins
Phosphatidylserine synthase 1 (PTDSS1, P48651); Phosphatidylserine decarboxylase proenzyme (PISD, Q9UG56); Ethanolamine-phosphate cytidylyltransferase (PCYT2, Q99447); Choline/ethanolaminephosphotransferase 1 (CEPT1, Q9Y6K0); Choline kinase alpha (CHKA, P35790)

## Metabolites
Adenosine diphosphate; Adenosine triphosphate; CDP-Ethanolamine; Carbon dioxide; Choline; Cytidine monophosphate; Cytidine triphosphate; DG(20:1(11Z)/18:1(9Z)/0:0); Ethanolamine; Hydrogen Ion; L-Serine; O-Phosphoethanolamine; PC(20:1(11Z)/18:1(9Z)); PE(20:1(11Z)/18:1(9Z)); PS(20:1(11Z)/18:1(9Z)); Pyrophosphate

## References
PMID 22791820, PMID 10893425, PMID 19915674, PMID 1618328, PMID 16554811, PMID 15489334, PMID 9083101, PMID 14702039